sphingosine and sphingosine-1-phosphate metabolism in Phenylobacterium zucineum
Subsystem of Phenylobacterium-zucineum (paromita98/RECONSTRUCTION-OF-GENOME-SCALE-METABOLIC-MODEL), a genome-scale metabolic model of Phenylobacterium zucineum. It holds 63 reactions and 25 genes.

1. 2,5-dioxopentanoate:NADP+ 5-oxidoreductase (rxn00196_c0), EC 1.2.1.3, 1.1.1.70
   H2O + NADP + 2,5-Dioxopentanoate <=> 2 H+ + 2-Oxoglutarate + NADPH  (cytosol)
   Genes: NC_011144_1_1133377_1131989 or NC_011144_1_1842043_1843404 or NC_011144_1_2233759_2232326 or NC_011144_1_2827533_2826115 or NC_011144_1_3263137_3261725

2. Acetaldehyde:NAD+ oxidoreductase (rxn00506_c0), EC 1.2.1.3, 1.1.1.70
   H2O + NAD + Acetaldehyde => 2 H+ + NADH + Acetate  (cytosol)
   Genes: NC_011144_1_1133377_1131989 or NC_011144_1_1842034_1843413 or NC_011144_1_2233684_2232263 or NC_011144_1_2827533_2826115 or NC_011144_1_3263137_3261725

3. 3-aminopropanal:NAD+ oxidoreductase (rxn00653_c0), EC 1.2.1.3, 1.1.1.70
   2 H+ + NADH + beta-Alanine <=> H2O + NAD + 3-Aminopropanal  (cytosol)
   Genes: NC_011144_1_1133377_1131989 or NC_011144_1_1842034_1843413 or NC_011144_1_2233684_2232263 or NC_011144_1_2827533_2826115 or NC_011144_1_3263137_3261725

4. Butanoate:CoA ligase (AMP-forming) (rxn00873_c0), EC 6.2.1.2, 6.2.1.3
   ATP + CoA + Butyrate => H+ + AMP + PPi + Butyryl-CoA  (cytosol)
   Genes: NC_011144_1_2306862_2308418 or NC_011144_1_2389180_2390715

5. hexadecanoyl-CoA:NADP+ trans-2-oxidoreductase (rxn00945_c0), EC 1.3.1.8
   H+ + NADPH + (2E)-Hexadecenoyl-CoA => NADP + Palmitoyl-CoA  (cytosol)
   Genes: NC_011144_1_1461261_1462418 or NC_011144_1_2740088_2738955 or NC_011144_1_2898465_2897332 or NC_011144_1_984617_985741

6. Palmitate:CoA ligase (AMP-forming) (rxn00947_c0), EC 6.2.1.2, 6.2.1.3
   ATP + CoA + Palmitate => H+ + AMP + PPi + Palmitoyl-CoA  (cytosol)
   Genes: NC_011144_1_2306862_2308418 or NC_011144_1_2389180_2390715

7. D-Glyceraldehyde:NAD+ oxidoreductase (rxn01286_c0), EC 1.2.1.3, 1.1.1.70
   H2O + NAD + D-Glyceraldehyde => 2 H+ + NADH + Glycerate  (cytosol)
   Genes: NC_011144_1_1133377_1131989 or NC_011144_1_1842043_1843404 or NC_011144_1_2233759_2232326 or NC_011144_1_2827533_2826115 or NC_011144_1_3263137_3261725

8. 4-Aminobutyraldehyde:NAD+ oxidoreductase (rxn01459_c0), EC 1.2.1.3, 1.1.1.70
   H2O + NADP + 4-Aminobutanal => 2 H+ + NADPH + GABA  (cytosol)
   Genes: NC_011144_1_1133377_1131989 or NC_011144_1_1842043_1843404 or NC_011144_1_2233759_2232326 or NC_011144_1_2827533_2826115 or NC_011144_1_3263137_3261725

9. hexadecanal:NADP+ delta2-oxidoreductase (rxn01782_c0), EC 1.3.1.27
   H+ + NADPH + 2-trans-Hexadecenal => NADP + Hexadecanal  (cytosol)
   Genes: NC_011143_1_110502_109504 or NC_011143_1_133502_131985 or NC_011143_1_57460_59175 or NC_011143_1_96445_97767 or NC_011144_1_121519_122619 or NC_011144_1_1229606_1230643 or NC_011144_1_1437742_1438683 or NC_011144_1_1829972_1828977 or NC_011144_1_2215169_2216167 or NC_011144_1_3084224_3082947 or NC_011144_1_3908112_3906850 or NC_011144_1_45450_47165

10. 4-aminobutanal:NAD+ 1-oxidoreductase (rxn01851_c0), EC 1.2.1.3, 1.1.1.70
   H2O + NAD + 4-Aminobutanal => 2 H+ + NADH + GABA  (cytosol)
   Genes: NC_011144_1_1133377_1131989 or NC_011144_1_1842043_1843404 or NC_011144_1_2233759_2232326 or NC_011144_1_2827533_2826115 or NC_011144_1_3263137_3261725

11. Indole-3-acetaldehyde:NAD+ oxidoreductase (rxn01937_c0), EC 1.2.1.3, 1.1.1.70
   H2O + NAD + Indoleacetaldehyde <=> 2 H+ + NADH + Indoleacetate  (cytosol)
   Genes: NC_011144_1_1133377_1131989 or NC_011144_1_1842043_1843404 or NC_011144_1_2233759_2232326 or NC_011144_1_2827533_2826115 or NC_011144_1_3263137_3261725

12. 2-Propyn-1-al:NAD+ oxidoreductase (rxn02106_c0), EC 1.2.1.3, 1.1.1.70
   H2O + NAD + 2-Propyn-1-al <=> 2 H+ + NADH + Propynoate  (cytosol)
   Genes: NC_011144_1_1133377_1131989 or NC_011144_1_1842043_1843404 or NC_011144_1_2233759_2232326 or NC_011144_1_2827533_2826115 or NC_011144_1_3263137_3261725

13. D-Glucuronolactone:NAD+ oxidoreductase (rxn02122_c0), EC 1.2.1.3, 1.1.1.70
   2 H2O + NAD + Glucurone => 3 H+ + NADH + D-Glucarate  (cytosol)
   Genes: NC_011144_1_1133377_1131989 or NC_011144_1_1842043_1843404 or NC_011144_1_2233759_2232326 or NC_011144_1_2827533_2826115 or NC_011144_1_3263137_3261725

14. 4-Trimethylammoniobutanal:NAD+ 1-oxidoreductase (rxn02350_c0), EC 1.2.1.3, 1.1.1.70
   H2O + NAD + 4-Trimethylammoniobutanal <=> 2 H+ + NADH + gamma-butyrobetaine  (cytosol)
   Genes: NC_011144_1_1133377_1131989 or NC_011144_1_1842043_1843404 or NC_011144_1_2233759_2232326 or NC_011144_1_2827533_2826115 or NC_011144_1_3263137_3261725

15. 3,4-Dihydroxyphenylacetaldehyde:NAD+ oxidoreductase (rxn02364_c0), EC 1.2.1.3, 1.1.1.70
   H2O + NAD + Protocatechuatealdehyde <=> 2 H+ + NADH + Homoprotocatechuate  (cytosol)
   Genes: NC_011144_1_1133377_1131989 or NC_011144_1_1842034_1843413 or NC_011144_1_2233684_2232263 or NC_011144_1_2827533_2826115 or NC_011144_1_3263137_3261725

16. trans-Oct-2-enoyl-CoA reductase (rxn02678_c0), EC 1.3.1.8
   H+ + NADPH + (2E)-Octenoyl-CoA => NADP + Octanoyl-CoA  (cytosol)
   Genes: NC_011144_1_1461261_1462418 or NC_011144_1_2740088_2738955 or NC_011144_1_2898465_2897332 or NC_011144_1_984617_985741

17. trans-Dodec-2-enoyl-CoA reductase (rxn02719_c0), EC 1.3.1.8
   H+ + NADPH + (2E)-Dodecenoyl-CoA => NADP + Lauroyl-CoA  (cytosol)
   Genes: NC_011144_1_1461261_1462418 or NC_011144_1_2740088_2738955 or NC_011144_1_2898465_2897332 or NC_011144_1_984617_985741

18. (S)-Methylmalonate semialdehyde:NAD+ oxidoreductase (rxn02729_c0), EC 1.2.1.3, 1.1.1.70
   H2O + NAD + 3-Oxo-2-methylpropanoate <=> 2 H+ + NADH + Methylmalonate  (cytosol)
   Genes: NC_011144_1_1133377_1131989 or NC_011144_1_1842043_1843404 or NC_011144_1_2233759_2232326 or NC_011144_1_2827533_2826115 or NC_011144_1_3263137_3261725

19. trans-Tetradec-2-enoyl-CoA reductase (rxn02802_c0), EC 1.3.1.8
   H+ + NADPH + (2E)-Tetradecenoyl-CoA => NADP + Myristoyl-CoA  (cytosol)
   Genes: NC_011144_1_1461261_1462418 or NC_011144_1_2740088_2738955 or NC_011144_1_2898465_2897332 or NC_011144_1_984617_985741

20. Imidazole acetaldehyde:NAD+ oxidoreductase (rxn02853_c0), EC 1.2.1.3, 1.1.1.70
   H2O + NAD + Imidazole acetaldehyde <=> 2 H+ + NADH + 4-Imidazoleacetate  (cytosol)
   Genes: NC_011144_1_1133377_1131989 or NC_011144_1_1842043_1843404 or NC_011144_1_2233759_2232326 or NC_011144_1_2827533_2826115 or NC_011144_1_3263137_3261725

21. 3alpha,7alpha-Dihydroxy-5beta-cholestan-26-al:NAD+ oxidoreductase (rxn03106_c0), EC 1.2.1.3, 1.1.1.70
   H2O + NAD + 3alpha,7alpha-Dihydroxy-5beta-cholestan-26-al <=> 2 H+ + NADH + 3alpha,7alpha-Dihydroxy-5beta-cholestanate  (cytosol)
   Genes: NC_011144_1_1133377_1131989 or NC_011144_1_1842043_1843404 or NC_011144_1_2233759_2232326 or NC_011144_1_2827533_2826115 or NC_011144_1_3263137_3261725

22. trans-Dec-2-enoyl-CoA reductase (rxn03252_c0), EC 1.3.1.8
   H+ + NADPH + (2E)-Decenoyl-CoA => NADP + Decanoyl-CoA  (cytosol)
   Genes: NC_011144_1_1461261_1462418 or NC_011144_1_2740088_2738955 or NC_011144_1_2898465_2897332 or NC_011144_1_984617_985741

23. 3,4-Dihydroxymandelaldehyde:NAD+ oxidoreductase (rxn03335_c0), EC 1.2.1.3, 1.1.1.70
   H2O + NAD + 3,4-Dihydroxymandelaldehyde <=> 2 H+ + NADH + Dihydroxymandelic acid  (cytosol)
   Genes: NC_011144_1_1133377_1131989 or NC_011144_1_1842034_1843413 or NC_011144_1_2233684_2232263 or NC_011144_1_2827533_2826115 or NC_011144_1_3263137_3261725

24. 3-Methoxy-4-hydroxyphenylglycolaldehyde:NAD+ oxidoreductase (rxn03343_c0), EC 1.2.1.3, 1.1.1.70
   H2O + NAD + 3-Methoxy-4-hydroxyphenylglycolaldehyde <=> 2 H+ + NADH + Vanillylmandelic acid  (cytosol)
   Genes: NC_011144_1_1133377_1131989 or NC_011144_1_1842034_1843413 or NC_011144_1_2233684_2232263 or NC_011144_1_2827533_2826115 or NC_011144_1_3263137_3261725

25. 5-Hydroxyindoleacetaldehyde:NAD+ oxidoreductase (rxn03354_c0), EC 1.2.1.3, 1.1.1.70
   H2O + NAD + 5-Hydroxyindoleacetaldehyde <=> 2 H+ + NADH + 5-Hydroxyindoleacetate  (cytosol)
   Genes: NC_011144_1_1133377_1131989 or NC_011144_1_1842043_1843404 or NC_011144_1_2233759_2232326 or NC_011144_1_2827533_2826115 or NC_011144_1_3263137_3261725

26. N4-Acetylaminobutanal:NAD+ oxidoreductase (rxn03423_c0), EC 1.2.1.3, 1.1.1.70
   H2O + NAD + N4-Acetylaminobutanal <=> 2 H+ + NADH + 4-Acetamidobutanoate  (cytosol)
   Genes: NC_011144_1_1133377_1131989 or NC_011144_1_1842043_1843404 or NC_011144_1_2233759_2232326 or NC_011144_1_2827533_2826115 or NC_011144_1_3263137_3261725

27. Chloroacetaldehyde:NAD+ oxidoreductase (rxn03598_c0), EC 1.2.1.3, 1.1.1.70
   H2O + NAD + 2-Chloroethanal <=> 2 H+ + NADH + Chloroacetic acid  (cytosol)
   Genes: NC_011144_1_1133377_1131989 or NC_011144_1_1842043_1843404 or NC_011144_1_2233759_2232326 or NC_011144_1_2827533_2826115 or NC_011144_1_3263137_3261725

28. Aldehyde:NAD+ oxidoreductase (rxn04234_c0), EC 1.2.1.3, 1.1.1.70
   H2O + NAD + Perillaldehyde <=> 2 H+ + NADH + Perillic acid  (cytosol)
   Genes: NC_011144_1_1133377_1131989 or NC_011144_1_1842043_1843404 or NC_011144_1_2233759_2232326 or NC_011144_1_2827533_2826115 or NC_011144_1_3263137_3261725

29. trans-Hex-2-enoyl-CoA reductase (rxn04793_c0), EC 1.3.1.8
   H+ + NADPH + (2E)-Hexenoyl-CoA => NADP + Hexanoyl-CoA  (cytosol)
   Genes: NC_011144_1_1461261_1462418 or NC_011144_1_2740088_2738955 or NC_011144_1_2898465_2897332 or NC_011144_1_984617_985741

30. FACOAL140(ISO) (rxn05247_c0), EC 6.2.1.2, 6.2.1.3
   ATP + CoA + fa1 => AMP + PPi + fa1coa  (cytosol)
   Genes: NC_011144_1_2306862_2308418 or NC_011144_1_2389180_2390715

31. FACOAL150(anteiso) (rxn05248_c0), EC 6.2.1.2, 6.2.1.3
   ATP + CoA + fa4 => AMP + PPi + fa4coa  (cytosol)
   Genes: NC_011144_1_2306862_2308418 or NC_011144_1_2389180_2390715

32. FACOAL150(ISO) (rxn05249_c0), EC 6.2.1.2, 6.2.1.3
   ATP + CoA + fa3 => AMP + PPi + fa3coa  (cytosol)
   Genes: NC_011144_1_2306862_2308418 or NC_011144_1_2389180_2390715

33. FACOAL160(ISO) (rxn05250_c0), EC 6.2.1.2, 6.2.1.3
   ATP + CoA + fa6 => AMP + PPi + fa6coa  (cytosol)
   Genes: NC_011144_1_2306862_2308418 or NC_011144_1_2389180_2390715

34. FACOAL170(anteiso) (rxn05251_c0), EC 6.2.1.2, 6.2.1.3
   ATP + CoA + fa12 => AMP + PPi + fa12coa  (cytosol)
   Genes: NC_011144_1_2306862_2308418 or NC_011144_1_2389180_2390715

35. FACOAL170(ISO) (rxn05252_c0), EC 6.2.1.2, 6.2.1.3
   ATP + CoA + fa11 => AMP + PPi + fa11coa  (cytosol)
   Genes: NC_011144_1_2306862_2308418 or NC_011144_1_2389180_2390715

36. acyl-coenzyme A ligase (rxn05736_c0), EC 6.2.1.2, 6.2.1.3
   ATP + CoA + Myristic acid => H+ + AMP + PPi + Myristoyl-CoA  (cytosol)
   Genes: NC_011144_1_2306862_2308418 or NC_011144_1_2389180_2390715

37. fatty-acid-CoA ligase (decanoate transport via vectoral Co-A coupling) (rxn08448_c0), EC 6.2.1.2, 6.2.1.3
   ATP [cytosol] + CoA [cytosol] + H+ [extracellular space] + Decanoate [extracellular space] => 2 H+ [cytosol] + AMP [cytosol] + PPi [cytosol] + Decanoyl-CoA [cytosol]
   Genes: NC_011144_1_2306862_2308418 or NC_011144_1_2389180_2390715

38. fatty-acid-CoA ligase (dodecanoate transport via vectoral Co-A coupling) (rxn08449_c0), EC 6.2.1.2, 6.2.1.3
   ATP [cytosol] + CoA [cytosol] + H+ [extracellular space] + ddca [extracellular space] => 2 H+ [cytosol] + AMP [cytosol] + PPi [cytosol] + Lauroyl-CoA [cytosol]
   Genes: NC_011144_1_2306862_2308418 or NC_011144_1_2389180_2390715

39. fatty-acid-CoA ligase (tetradecanoate transport via vectoral Co-A coupling) (rxn08450_c0), EC 6.2.1.2, 6.2.1.3
   ATP [cytosol] + CoA [cytosol] + H+ [extracellular space] + Myristic acid [extracellular space] => 2 H+ [cytosol] + AMP [cytosol] + PPi [cytosol] + Myristoyl-CoA [cytosol]
   Genes: NC_011144_1_2306862_2308418 or NC_011144_1_2389180_2390715

40. fatty-acid-CoA ligase (tetradecenoate transport via vectoral Co-A coupling) (rxn08451_c0), EC 6.2.1.2, 6.2.1.3
   ATP [cytosol] + CoA [cytosol] + H+ [extracellular space] + tetradecenoate [extracellular space] => H+ [cytosol] + AMP [cytosol] + PPi [cytosol] + Tetradecenoyl-CoA [cytosol]
   Genes: NC_011144_1_2306862_2308418 or NC_011144_1_2389180_2390715

41. fatty-acid-CoA ligase (hexadecanoate transport via vectoral Co-A coupling) (rxn08452_c0), EC 6.2.1.2, 6.2.1.3
   ATP [cytosol] + CoA [cytosol] + H+ [extracellular space] + Palmitate [extracellular space] => 2 H+ [cytosol] + AMP [cytosol] + PPi [cytosol] + Palmitoyl-CoA [cytosol]
   Genes: NC_011144_1_2306862_2308418 or NC_011144_1_2389180_2390715

42. fatty-acid-CoA ligase (hexadecenoate transport via vectoral Co-A coupling) (rxn08453_c0), EC 6.2.1.2, 6.2.1.3
   ATP [cytosol] + CoA [cytosol] + H+ [extracellular space] + hexadecenoate [extracellular space] => H+ [cytosol] + AMP [cytosol] + PPi [cytosol] + Hexadecenoyl-CoA [cytosol]
   Genes: NC_011144_1_2306862_2308418 or NC_011144_1_2389180_2390715

43. fatty-acid-CoA ligase (octadecanoate transport via vectoral Co-A coupling) (rxn08454_c0), EC 6.2.1.2, 6.2.1.3
   ATP [cytosol] + CoA [cytosol] + H+ [extracellular space] + ocdca [extracellular space] => 2 H+ [cytosol] + AMP [cytosol] + PPi [cytosol] + strcoa [cytosol]
   Genes: NC_011144_1_2306862_2308418 or NC_011144_1_2389180_2390715

44. fatty-acid-CoA ligase (octadecenoate transport via vectoral Co-A coupling) (rxn08455_c0), EC 6.2.1.2, 6.2.1.3
   ATP [cytosol] + CoA [cytosol] + H+ [extracellular space] + octadecenoate [extracellular space] => H+ [cytosol] + AMP [cytosol] + PPi [cytosol] + Octadecenoyl-CoA [cytosol]
   Genes: NC_011144_1_2306862_2308418 or NC_011144_1_2389180_2390715

45. fatty-acid-CoA ligase (hexanoate transport via vectoral Co-A coupling) (rxn08456_c0), EC 6.2.1.2, 6.2.1.3
   ATP [cytosol] + CoA [cytosol] + H+ [extracellular space] + Hexanoate [extracellular space] => 2 H+ [cytosol] + AMP [cytosol] + PPi [cytosol] + Hexanoyl-CoA [cytosol]
   Genes: NC_011144_1_2306862_2308418 or NC_011144_1_2389180_2390715

46. fatty-acid-CoA ligase (octanoate transport via vectoral Co-A coupling) (rxn08457_c0), EC 6.2.1.2, 6.2.1.3
   ATP [cytosol] + CoA [cytosol] + H+ [extracellular space] + octanoate [extracellular space] => 2 H+ [cytosol] + AMP [cytosol] + PPi [cytosol] + Octanoyl-CoA [cytosol]
   Genes: NC_011144_1_2306862_2308418 or NC_011144_1_2389180_2390715

47. fatty-acid--CoA ligase (octadecynoate) (rxn09447_c0), EC 6.2.1.2, 6.2.1.3
   ATP + CoA + octadecynoate => AMP + PPi + Octadecynoyl-CoA  (cytosol)
   Genes: NC_011144_1_2306862_2308418 or NC_011144_1_2389180_2390715

48. acyl-coenzyme A ligase (rxn09449_c0), EC 6.2.1.2, 6.2.1.3
   ATP + CoA + ocdca => H+ + AMP + PPi + strcoa  (cytosol)
   Genes: NC_011144_1_2306862_2308418 or NC_011144_1_2389180_2390715

49. acyl-coenzyme A ligase (rxn09452_c0), EC 6.2.1.2, 6.2.1.3
   ATP + CoA + ddca => H+ + AMP + PPi + Lauroyl-CoA  (cytosol)
   Genes: NC_011144_1_2306862_2308418 or NC_011144_1_2389180_2390715

50. fatty-acid--CoA ligase (decanoate), peroxisomal (rxn09453_c0), EC 6.2.1.2, 6.2.1.3
   ATP + CoA + Decanoate => H+ + AMP + PPi + Decanoyl-CoA  (cytosol)
   Genes: NC_011144_1_2306862_2308418 or NC_011144_1_2389180_2390715

51. 1-octanal dehydrogenase (NAD+) (rxn09975_c0), EC 1.2.1.3, 1.1.1.70
   H2O + NAD + octanal <=> 2 H+ + NADH + octanoate  (cytosol)
   Genes: NC_011144_1_1133377_1131989 or NC_011144_1_1842043_1843404 or NC_011144_1_2233759_2232326 or NC_011144_1_2827533_2826115 or NC_011144_1_3263137_3261725

52. octanoyl-CoA ligase (rxn09444_c0), EC 6.2.1.2, 6.2.1.3
   ATP + CoA + octanoate => H+ + AMP + PPi + Octanoyl-CoA  (cytosol)
   Genes: NC_011144_1_2306862_2308418 or NC_011144_1_2389180_2390715

53. fatty aldehyde dehydrogenase (rxn19124_c0), EC 1.2.1.3, 1.1.1.70
   H2O + NAD + 1-Octanal <=> 2 H+ + NADH + octanoate  (cytosol)
   Genes: NC_011144_1_1133377_1131989 or NC_011144_1_1842043_1843404 or NC_011144_1_2233759_2232326 or NC_011144_1_2827533_2826115 or NC_011144_1_3263137_3261725

54. fatty-acid--CoA ligase (Iso-C16:1) (rxn10019_c0), EC 6.2.1.2, 6.2.1.3
   ATP + CoA + Fatty acid (Iso-C16:1) <=> H+ + AMP + PPi + Iso-C16:1 CoA  (cytosol)
   Genes: NC_011144_1_2306862_2308418 or NC_011144_1_2389180_2390715

55. fatty-acid--CoA ligase (anteiso-C17:1) (rxn10020_c0), EC 6.2.1.2, 6.2.1.3
   ATP + CoA + Fatty acid (Anteiso-C17:1) <=> H+ + AMP + PPi + Anteiso-C17:1 CoA  (cytosol)
   Genes: NC_011144_1_2306862_2308418 or NC_011144_1_2389180_2390715

56. fatty-acid--CoA ligase (Iso-C17:1) (rxn10021_c0), EC 6.2.1.2, 6.2.1.3
   ATP + CoA + Fatty acid (Iso-C17:1) <=> H+ + AMP + PPi + Iso-C17:1 CoA  (cytosol)
   Genes: NC_011144_1_2306862_2308418 or NC_011144_1_2389180_2390715

57. fatty-acid--CoA ligase (Iso-C14:0) (rxn10404_c0), EC 6.2.1.2, 6.2.1.3
   ATP + CoA + fa1 => AMP + PPi + Iso-C14:0 CoA  (cytosol)
   Genes: NC_011144_1_2306862_2308418 or NC_011144_1_2389180_2390715

58. fatty-acid--CoA ligase (anteiso-C15:0) (rxn10405_c0), EC 6.2.1.2, 6.2.1.3
   ATP + CoA + fa4 => AMP + PPi + Anteiso-C15:0 CoA  (cytosol)
   Genes: NC_011144_1_2306862_2308418 or NC_011144_1_2389180_2390715

59. fatty-acid--CoA ligase (Iso-C15:0) (rxn10406_c0), EC 6.2.1.2, 6.2.1.3
   ATP + CoA + fa3 => AMP + PPi + Iso-C15:0 CoA  (cytosol)
   Genes: NC_011144_1_2306862_2308418 or NC_011144_1_2389180_2390715

60. fatty-acid--CoA ligase (Iso-C16:0) (rxn10407_c0), EC 6.2.1.2, 6.2.1.3
   ATP + CoA + fa6 => AMP + PPi + Iso-C16:0 CoA  (cytosol)
   Genes: NC_011144_1_2306862_2308418 or NC_011144_1_2389180_2390715

61. fatty-acid--CoA ligase (Iso-C17:0) (rxn10409_c0), EC 6.2.1.2, 6.2.1.3
   ATP + CoA + fa11 => AMP + PPi + Iso-C17:0 CoA  (cytosol)
   Genes: NC_011144_1_2306862_2308418 or NC_011144_1_2389180_2390715

62. acyl coa transferase (c18:1(c9)) (rxn12282_c0), EC 6.2.1.2, 6.2.1.3
   ATP + CoA + Oleate => H+ + AMP + PPi + cis-octadec-9-enoyl-coa  (cytosol)
   Genes: NC_011144_1_2306862_2308418 or NC_011144_1_2389180_2390715

63. 3-Butyn-1-al:NAD+ oxidoreductase (rxn33160_c0), EC 1.2.1.3, 1.1.1.70
   H2O + NAD + 3-Butyn-1-al <=> 2 H+ + NADH + 3-Butynoate  (cytosol)
   Genes: NC_011144_1_1133377_1131989 or NC_011144_1_1842043_1843404 or NC_011144_1_2233759_2232326 or NC_011144_1_2827533_2826115 or NC_011144_1_3263137_3261725

Genes: NC_011144_1_1133377_1131989, NC_011144_1_1842043_1843404, NC_011144_1_2233759_2232326, NC_011144_1_2827533_2826115, NC_011144_1_3263137_3261725, NC_011144_1_1842034_1843413, NC_011144_1_2233684_2232263, NC_011144_1_2306862_2308418, NC_011144_1_2389180_2390715, NC_011144_1_1461261_1462418, NC_011144_1_2740088_2738955, NC_011144_1_2898465_2897332, NC_011144_1_984617_985741, NC_011143_1_110502_109504, NC_011143_1_133502_131985, NC_011143_1_57460_59175, NC_011143_1_96445_97767, NC_011144_1_121519_122619, NC_011144_1_1229606_1230643, NC_011144_1_1437742_1438683, NC_011144_1_1829972_1828977, NC_011144_1_2215169_2216167, NC_011144_1_3084224_3082947, NC_011144_1_3908112_3906850, NC_011144_1_45450_47165